A KEGG organism pathway
Organism: Massilia sp. NR 4-1 (Prokaryotes > Bacteria > Betaproteobacteria > Massilia)
Projected from a reference pathway through KEGG orthologs, so not all of it need apply to this organism.

## Reactions
- L-Tyrosine <=> 3-(4-Hydroxyphenyl)pyruvate. L-Tyrosine + 2-Oxoglutarate <=> 3-(4-Hydroxyphenyl)pyruvate + L-Glutamate (R00734, EC 2.6.1.1, 2.6.1.57, 2.6.1.9). Catalysed by aspartate aminotransferase: ACZ75_08525; histidinol-phosphate aminotransferase: ACZ75_12085, ACZ75_19855; aromatic-amino-acid transaminase: ACZ75_26860.
- Prephenate => 3-(4-Hydroxyphenyl)pyruvate. Prephenate + NAD+ <=> 3-(4-Hydroxyphenyl)pyruvate + CO2 + NADH + H+ (R01728, EC 1.3.1.12). Catalysed by prephenate dehydrogenase: ACZ75_12080.

The pathway described above: Novobiocin biosynthesis - Massilia sp. NR 4-1
KEGG pathway mnr00401
Class: Metabolism > Biosynthesis of other secondary metabolites
